One subsystem of AGORA2 Acinetobacter baumannii Naval 83, a genome-scale metabolic model of Acinetobacter baumannii Naval 83, version 2.01: 14 reactions and 8 genes.

reaction | equation | compartment | EC | gene rule | PMID
1-deoxy-D-xylulose 5-phosphate synthase | Glyceraldehyde 3-phosphate + H+ + Pyruvate → CO2 + 1-deoxy-D-xylulose 5-phosphate | cytosol | 4.1.3.37 | 903909.3.2682.peg | -
1-deoxy-D-xylulose reductoisomerase, reversible | 1-deoxy-D-xylulose 5-phosphate + H+ + NADPH ⇌ 2-C-methyl-D-erythritol 4-phosphate + NADP+ | cytosol | 1.1.1.267 | ACINNAV83_RS11690 | -
2-C-methyl-D-erythritol 4-phosphate cytidylyltransferase | 2-C-methyl-D-erythritol 4-phosphate + CTP + H+ → 4-(cytidine 5-diphospho)-2-C-methyl-D-erythritol + Diphosphate | cytosol | 2.7.7.60 | ACINNAV83_RS11270 | -
4-(cytidine 5-diphospho)-2-C-methyl-D-erythritol kinase | 4-(cytidine 5-diphospho)-2-C-methyl-D-erythritol + ATP → 2-phospho-4-(cytidine 5-diphospho)-2-C-methyl-D-erythritol + ADP + H+ | cytosol | 2.7.1.148 | ACINNAV83_RS0104685 | -
2-C-methyl-D-erythritol 2,4-cyclodiphosphate synthase | 2-phospho-4-(cytidine 5-diphospho)-2-C-methyl-D-erythritol → 2-C-methyl-D-erythritol 2,4-cyclodiphosphate + CMP | cytosol | 4.6.1.12 | ACINNAV83_RS11745 | -
2C-methyl-D-erythritol 2,4 cyclodiphosphate dehydratase | 2-C-methyl-D-erythritol 2,4-cyclodiphosphate + NADH → 1-hydroxy-2-methyl-2-(E)-butenyl 4-diphosphate + H2O + NAD+ | cytosol | 1.17.7.1 | ACINNAV83_RS15595 | -
1-hydroxy-2-methyl-2-(E)-butenyl 4-diphosphate reductase (dmpp) | 1-hydroxy-2-methyl-2-(E)-butenyl 4-diphosphate + H+ + NADH → Dimethylallyl diphosphate + H2O + NAD+ | cytosol | 1.17.1.2 | ACINNAV83_RS18020 | -
4-hydroxy-3-methylbut-2-enyl diphosphate reductase (NADP), reversible | 1-hydroxy-2-methyl-2-(E)-butenyl 4-diphosphate + H+ + NADPH ⇌ Dimethylallyl diphosphate + H2O + NADP+ | cytosol | 1.17.1.2 | ACINNAV83_RS18020 | -
1-hydroxy-2-methyl-2-(E)-butenyl 4-diphosphate reductase (ipdp) | 1-hydroxy-2-methyl-2-(E)-butenyl 4-diphosphate + H+ + NADH → H2O + Isopentenyl diphosphate + NAD+ | cytosol | 1.17.1.2 | ACINNAV83_RS18020 | -
all-trans-Heptaprenyltransferase | all-trans-Heptaprenyl diphosphate + Isopentenyl diphosphate → all-trans-Octaprenyl diphosphate + Diphosphate | cytosol | 2.5.1.90 | - | -
trans-hexaprenyltranstransferase | all-trans-Hexaprenyl diphosphate + Isopentenyl diphosphate → all-trans-Heptaprenyl diphosphate + Diphosphate | cytosol | 2.5.1.30 | - | -
Hexaprenyl-pyrophosphate-synthase | Farnesyl diphosphate + 3 Isopentenyl diphosphate → all-trans-Hexaprenyl diphosphate + 3 Diphosphate | cytosol | 2.5.1.83 | - | -
isopentenyl-diphosphateNAD(P)+ oxidoreductase | 1-hydroxy-2-methyl-2-(E)-butenyl 4-diphosphate + H+ + NADPH → H2O + Isopentenyl diphosphate + NADP+ | cytosol | 1.17.1.2 | ACINNAV83_RS18020 | -
solanesyl-diphosphate:4-hydroxybenzoate nonaprenyltransferase | 4-hydroxybenzoate + all-trans-Nonaprenyl diphosphate; solanesyl diphosphate ⇌ Nonaprenyl-4-hydroxybenzoate + Diphosphate | cytosol | - | ACINNAV83_RS20535 | -

Genes: ACINNAV83_RS0104685, ACINNAV83_RS18020, ACINNAV83_RS11690, 903909.3.2682.peg, ACINNAV83_RS15595, ACINNAV83_RS11745, ACINNAV83_RS11270, ACINNAV83_RS20535

Subsystem: Terpenoid backbone biosynthesis